Nitrotoluene degradation in Hoylesella saccharolytica F0055
Subsystem of 1127699.140 (emmamglass/ProbioticsAndWomensHealth), a genome-scale metabolic model of Hoylesella saccharolytica F0055. It holds 3 reactions and 1 gene.
The model file names no subsystems; reactions are grouped by the subsystem or pathway that their identifiers have in BiGG, VMH, KEGG or MetaCyc, so a group may be only a fragment of its pathway.
Gene identifiers with a prefix, such as poi:BOP93_21200, appear to be sequence matches in KEGG and can belong to other species.

1. rxn07804 (rxn07804_c), EC 1.-.-.-
   Trinitrotoluene + 2 NADPH + 2 H+ ⇌ 4-Hydroxylamino-2,6-dinitrotoluene + H2O + 2 NADP  (cytosol)
   Genes: poi:BOP93_21200

2. rxn07807 (rxn07807_c), EC 1.-.-.-
   2 NADH + 2 H+ + Trinitrotoluene ⇌ 2 NAD + H2O + 4-Hydroxylamino-2,6-dinitrotoluene  (cytosol)
   Genes: poi:BOP93_21200

3. rxn07832 (rxn07832_c), EC 1.-.-.-
   2 NADH + 2 H+ + Trinitrotoluene ⇌ 2-Hydroxylamino-4,6-dinitrotoluene + H2O + 2 NAD  (cytosol)
   Genes: poi:BOP93_21200